Pathway: Sulfur metabolism - Escherichia coli LF82
KEGG pathway elf00920
Organism: Escherichia coli LF82 (Prokaryotes > Bacteria > Enterobacteria > Escherichia)
Derived from the reference map by orthology, which does not show that the pathway is active here.
Class: Metabolism > Energy metabolism

Sulfur is an essential element for life and the metabolism of organic sulfur compounds plays an important role in the global sulfur cycle. Sulfur occurs in various oxidation states ranging from +6 in sulfate to -2 in sulfide (H2S). Sulfate reduction can occur in both an energy consuming assimilatory pathway and an energy producing dissimilatory pathway. The assimilatory pathway, which is found in a wide range of organisms, produces reduced sulfur compounds for the biosynthesis of S-containing amino acids and does not lead to direct excretion of sulfide. In the dissimilatory pathway, which is restricted to obligatory anaerobic bacterial and archaeal lineages, sulfate (or sulfur) is the terminal electron acceptor of the respiratory chain producing large quantities of inorganic sulfide. Both pathways start from the activation of sulfate by reaction with ATP to form adenylyl sulfate (APS). In the assimilatory pathway APS is converted to 3'-phosphoadenylyl sulfate (PAPS) and then reduced to sulfite, and sulfite is further reduced to sulfide by the assimilatory sulfite reductase. In the dissimilatory pathway APS is directly reduced to sulfite, and sulfite is further reduced to sulfide by the dissimilatory sulfite reductase. The capacity for oxidation of sulfur is quite widespread among bacteria and archaea, comprising phototrophs and chemolithoautotrophs. The SOX (sulfur-oxidation) system is a well-known sulfur oxidation pathway and is found in both photosynthetic and non-photosynthetic sulfur-oxidizing bacteria. Green sulfur bacteria and purple sulfur bacteria carry out anoxygenic photosynthesis with reduced sulfur compounds such as sulfide and elemental sulfur, as well as thiosulfate (in some species with the SOX system), as the electron donor for photoautotrophic growth. In some chemolithoautotrophic sulfur oxidizers (such as Thiobacillus denitrificans), it has been suggested that dissimilatory sulfur reduction enzymes operate in the reverse direction, forming a sulfur oxidation pathway from sulfite to APS and then to sulfate.

Assimilatory sulfate reduction, sulfate => H2S (module M00176, complete in this genome):
(1) Sulfate <=> Adenylyl sulfate. ATP + Sulfate <=> Diphosphate + Adenylyl sulfate (R00529, EC 2.7.7.4). Catalysed by sulfate adenylyltransferase subunit 1: cysN (LF82_0420); sulfate adenylyltransferase subunit 2: cysD (LF82_0412).
(2) Adenylyl sulfate => 3'-Phosphoadenylyl sulfate. ATP + Adenylyl sulfate <=> ADP + 3'-Phosphoadenylyl sulfate (R00509, EC 2.7.1.25). Catalysed by adenylylsulfate kinase: cysC (LF82_0411).
(3) 3'-Phosphoadenylyl sulfate => Sulfite. Thioredoxin + 3'-Phosphoadenylyl sulfate <=> Thioredoxin disulfide + Sulfite + Adenosine 3',5'-bisphosphate (R02021, EC 1.8.4.8). Catalysed by phosphoadenosine phosphosulfate reductase: cysH (LF82_0415).
(4) Sulfite <=> Hydrogen sulfide. Hydrogen sulfide + 3 NADP+ + 3 H2O <=> Sulfite + 3 NADPH + 3 H+ (R00858, EC 1.8.1.2). Catalysed by sulfite reductase (NADPH) flavoprotein alpha-component: cysJ (LF82_0417); sulfite reductase (NADPH) hemoprotein beta-component: cysI (LF82_0416).

Cysteine biosynthesis, serine => cysteine (module M00021, complete in this genome):
(1) L-Serine => O-Acetyl-L-serine. L-Serine + Acetyl-CoA <=> O-Acetyl-L-serine + CoA (R00586, EC 2.3.1.30). Catalysed by serine O-acetyltransferase: cysE (LF82_0413).
(2) O-Acetyl-L-serine + Hydrogen sulfide => L-Cysteine. O-Acetyl-L-serine + Hydrogen sulfide <=> L-Cysteine + Acetate (R00897, EC 2.5.1.47). Catalysed by cysteine synthase: cysK (LF82_0418).

Further reactions:
3'-Phosphoadenylyl sulfate => Adenylyl sulfate. 3'-Phosphoadenylyl sulfate + H2O <=> Adenylyl sulfate + Orthophosphate (R00508, EC 3.1.3.7). Catalysed by 3'(2'), 5'-bisphosphate nucleotidase: cysQ (LF82_0422).
O-Succinyl-L-homoserine + Hydrogen sulfide => Succinate + L-Homocysteine. O-Succinyl-L-homoserine + Hydrogen sulfide <=> L-Homocysteine + Succinate (R01288, EC 2.5.1.48). Catalysed by cystathionine gamma-synthase: metB (LF82_1318).
Dimethyl sulfoxide => Dimethyl sulfide. Dimethyl sulfide + Menaquinone + H2O <=> Dimethyl sulfoxide + Menaquinol (R09501, EC 1.8.5.3). Catalysed by anaerobic dimethyl sulfoxide reductase subunit A: dmsA (LF82_0497); anaerobic dimethyl sulfoxide reductase subunit B: dmsB (LF82_0498); anaerobic dimethyl sulfoxide reductase subunit C: dmsC (LF82_0499).
Thiosulfate => Sulfite. Thiosulfate + Cyanide ion <=> Sulfite + Thiocyanate (R01931, EC 2.8.1.1). Catalysed by thiosulfate/3-mercaptopyruvate sulfurtransferase: sseA (LF82_2180); thiosulfate sulfurtransferase: glpE (LF82_0867).
Thiosulfate <=> Hydrogen sulfide + Sulfite. Thiosulfate + Menaquinol <=> Sulfite + Hydrogen sulfide + Menaquinone (R10149, EC 1.8.5.5). Catalysed by thiosulfate reductase cytochrome b subunit: ydhU (LF82_2863).
L-Homoserine => O-Succinyl-L-homoserine. Succinyl-CoA + L-Homoserine <=> CoA + O-Succinyl-L-homoserine (R01777, EC 2.3.1.46). Catalysed by homoserine O-succinyltransferase/O-acetyltransferase: metA (LF82_1317).
Taurine => Sulfite. Taurine + 2-Oxoglutarate + Oxygen <=> Sulfite + Aminoacetaldehyde + Succinate + CO2 (R05320, EC 1.14.11.17). Catalysed by taurine dioxygenase: tauD (LF82_2228).
Alkanesulfonate => Sulfite. Alkanesulfonate + Reduced FMN + Oxygen <=> Aldehyde + FMN + Sulfite + H2O (R07210, EC 1.14.14.5). Catalysed by FMN reductase: ssuE (LF82_2192); alkanesulfonate monooxygenase: ssuD (LF82_2191).
Methanesulfonic acid => Sulfite. Methanesulfonic acid + Reduced FMN + Oxygen <=> FMN + Sulfite + H2O + Formaldehyde (R10206, EC 1.14.14.34, 1.14.14.5). Catalysed by FMN reductase: ssuE; alkanesulfonate monooxygenase: ssuD.

Other genes on the map:
cysP (LF82_0421): Thiosulfate-binding protein [K02048]
sbp (LF82_2093): Sulfate-binding protein [K23163]
cysU (LF82_0425): Sulfate transport system permease protein cysT [K02046]
cysW (LF82_0426): Sulfate transport system permease protein cysW [K02047]
cysA (LF82_0409): Sulfate/thiosulfate import ATP-binding protein cysA [K02045; EC 7.3.2.3]
tauA (LF82_2225): Taurine-binding periplasmic protein [K15551]
tauC (LF82_2227): Taurine transport system permease protein tauC [K15552]
tauB (LF82_2226): Taurine import ATP-binding protein tauB [K10831; EC 7.6.2.7]
ssuA (LF82_2188): aliphatic sulfonates-binding protein [K15553]
ssuC (LF82_2190): aliphatic sulfonates transport permease protein ssu [K15554]
ssuB (LF82_2189): aliphatic sulfonates import ATP-binding protein ssuB [K15555; EC 7.6.2.14]

Modules complete in this genome:
Cysteine biosynthesis, serine => cysteine (M00021)
Assimilatory sulfate reduction, sulfate => H2S (M00176)
